De Novo Triacylglycerol Biosynthesis TG(i-20:0/a-15:0/i-14:0) (SMP0111172, PW112215)

Organism: Bos taurus
Category: Metabolic

Description:
A triglyceride (TG, triacylglycerol, TAG, or triacylglyceride) is an ester derived from glycerol and three fatty acids. Triglycerides are the main constituents of body fat in humans and other animals, as well as vegetable fat. They are also present in the blood to enable the bidirectional transference of adipose fat and blood glucose from the liver, and are a major component of human skin oils (Wikipedia). De novo biosynthesis of triglycerides is also known as the phosphatidic acid pathway, and it is mainly associated with the liver and adipose tissue. All membrane-localized enzymes are coloured dark green in the image. First, dihydroxyacetone phosphate (or glycerone phosphate) from glycolysis is used by the cytosolic enzyme glycerol-3-phosphate dehydrogenase [NAD(+)] to synthesize sn-glycerol 3-phosphate. Second, the mitochondrial outer membrane enzyme glycerol-3-phosphate acyltransferase esterifies an acyl-group to the sn-1 position of sn-glycerol 3-phosphate to form 1-acyl-sn-glycerol 3-phosphate (lysophosphatidic acid or LPA). The next three steps are localized to the endoplasmic reticulum membrane. The enzyme 1-acyl-sn-glycerol-3-phosphate acyltransferase converts LPA into phosphatidic acid (1,2-diacyl-sn-glycerol 3-phosphate) by esterifying an acyl-group to the sn-2 position of the glycerol backbone. Next, magnesium-dependent phosphatidate phosphatase catalyzes the conversion of phosphatidic acid into diacylglycerol. Last, the enzyme diacylglycerol O-acyltransferase synthesizes triacylglycerol from diacylglycerol and a fatty acyl-CoA.

Proteins:
Glycerol-3-phosphate dehydrogenase [NAD(+)], cytoplasmic (GPD1, Q5EA88); Dihydroxyacetone phosphate acyltransferase (GNPAT, A4IF87); Lipin 1 (LPIN1, E1BPE8); Diacylglycerol O-acyltransferase 1 (DGAT1, Q8MK44); 1-acyl-sn-glycerol-3-phosphate acyltransferase alpha (AGPAT1, Q95JH2)

Metabolites:
Anteisopentadecanoyl-CoA; Coenzyme A; DG(i-20:0/a-15:0/0:0); Dihydroxyacetone phosphate; Glycerol 3-phosphate; Hydrogen Ion; Isoeicosanoyl-CoA; Isotetradecanoyl-CoA; LPA(i-20:0/0:0); NAD; NADH; PA(i-20:0/a-15:0); Phosphate; TG(i-20:0/a-15:0/i-14:0); Water

Steps:
1. NADH + Dihydroxyacetone phosphate + Hydrogen Ion => NAD + Glycerol 3-phosphate; catalyst: Glycerol-3-phosphate dehydrogenase [NAD(+)], cytoplasmic (GPD1)
2. Isoeicosanoyl-CoA + Glycerol 3-phosphate => Coenzyme A + LPA(i-20:0/0:0); catalyst: Dihydroxyacetone phosphate acyltransferase (GNPAT)
3. Transport: LPA(i-20:0/0:0) [Mitochondrial Outer Membrane] => LPA(i-20:0/0:0) [Endoplasmic Reticulum Membrane]
4. Anteisopentadecanoyl-CoA + LPA(i-20:0/0:0) => Coenzyme A + PA(i-20:0/a-15:0); catalyst: 1-acyl-sn-glycerol-3-phosphate acyltransferase alpha (AGPAT1)
5. Water + PA(i-20:0/a-15:0) => DG(i-20:0/a-15:0/0:0) + Phosphate; catalyst: Lipin 1 (LPIN1)
6. DG(i-20:0/a-15:0/0:0) + Isotetradecanoyl-CoA => Coenzyme A + TG(i-20:0/a-15:0/i-14:0); catalyst: Diacylglycerol O-acyltransferase 1 (DGAT1)

Linked pathways:
Glycolysis via Dihydroxyacetone phosphate